Path2Models BMID000000140512: Lipoic acid metabolism
Organism: Natrialba magadii (strain ATCC 43099 / DSM 3394 / NCIMB 2190 / MS3)
4 reactions and 2 genes.
The model assigns no subsystems; reactions are grouped by the KEGG pathway of their KEGG reaction, so a group may be only a fragment of its pathway. Arrows are two-way because the pipeline did not curate directions.

- 2 5'-deoxyadenosine + 2 L-methionine zwitterion + Lipoyl-[acp] <=> 2 S-adenosyl-L-methionine + 2 a sulfur acceptor + octanoyl-[acyl-carrier protein] in the intracellular. octanoyl-[acp]:sulfur sulfurtransferase (EC 2.8.1.8), encoded by lipA.
- 2 5'-deoxyadenosine + 2 L-methionine zwitterion + a [lipoyl-carrier protein] N6-lipoyl-L-lysine <=> 2 S-adenosyl-L-methionine + Protein N6-(octanoyl)lysine + 2 a sulfur acceptor in the intracellular. protein N6-(octanoyl)lysine:sulfur sulfurtransferase (EC 2.8.1.8), encoded by lipA.
- AMP + a [lipoyl-carrier protein] N6-lipoyl-L-lysine <=> lipoyl-AMP(1-) + apoprotein in the intracellular. R07771 (EC 2.7.7.63), encoded by NMAG_RS04620.
- H(+) + lipoate + ATP <=> diphosphate(3-) + lipoyl-AMP(1-) in the intracellular. ATP:lipoate adenylyltransferase (EC 2.7.7.63), encoded by NMAG_RS04620.